One subsystem of Bacteroides sp. 4_3_47FAA (cgj-tang/MAMBO_MCMC_run), a genome-scale metabolic model of Bacteroides sp.: 3 reactions and 1 gene.
The model file names no subsystems; reactions are grouped by the subsystem or pathway that their identifiers have in BiGG, VMH, KEGG or MetaCyc, so a group may be only a fragment of its pathway.

reaction | equation | compartment | EC | gene rule | PMID
glyoxalate carboligase | 2 glyoxylate + proton => 2-Hydroxy-3-oxopropanoate + carbon dioxide | cytosol | 4.1.1.47 | - | -
Glycolate dehydrogenase (NAD) | glyoxylate + proton + Nicotinamide adenine dinucleotide - reduced => glycolate + Nicotinamide adenine dinucleotide | cytosol | 1.1.1.26 | 0000000.0.peg.1475 [g347] | -
Glycolate dehydrogenase (NADP) | glyoxylate + proton + Nicotinamide adenine dinucleotide phosphate - reduced => glycolate + Nicotinamide adenine dinucleotide phosphate | cytosol | 1.1.1.79 | 0000000.0.peg.1475 [g347] | -

Subsystem: Glyoxylate Metabolism